Path2Models BMID000000141651: Vitamin B6 metabolism
Organism: Wigglesworthia glossinidia endosymbiont of Glossina morsitans morsitans (Yale colony)
11 reactions and 10 genes.
The model assigns no subsystems; reactions are grouped by the KEGG pathway of their KEGG reaction, so a group may be only a fragment of its pathway. Arrows are two-way because the pipeline did not curate directions.

1. Pyridoxamine:oxygen oxidoreductase (deaminating) (MNXR14875_i), EC 1.4.3.5
   H2O + dioxygen + pyridoxaminium(1+) <-> NH4(+) + hydrogen peroxide + pyridoxal  (intracellular)
   Genes: WIGMOR_0430

2. Pyridoxamine-5'-phosphate:oxygen oxidoreductase (deaminating) (MNXR4532_i), EC 1.4.3.5
   H2O + pyridoxamine 5'-phosphate(1-) + dioxygen <-> NH4(+) + pyridoxal 5'-phosphate + hydrogen peroxide  (intracellular)
   Genes: WIGMOR_0430

3. Pyridoxine 5-phosphate:oxygen oxidoreductase (MNXR4138_i), EC 1.4.3.5
   dioxygen + pyridoxine 5'-phosphate(2-) <-> pyridoxal 5'-phosphate + hydrogen peroxide  (intracellular)
   Genes: WIGMOR_0430 or MetaCyc_GJU3_431_MONOMER

4. Pyridoxine:oxygen oxidoreductase (deaminating) (MNXR4540_i), EC 1.1.3.12, 1.4.3.5
   dioxygen + pyridoxine <-> hydrogen peroxide + pyridoxal  (intracellular)
   Genes: WIGMOR_0430

5. Pyridoxine:NADP+ 4-oxidoreductase (MNXR6914_i), EC 1.1.1.65
   H(+) + pyridoxal + NADPH <-> pyridoxine + NADP(+)  (intracellular)
   Genes: WIGMOR_0430

6. pyridoxine 5'-phosphate synthase (MNXR8716_i), EC 2.6.99.2
   H(+) + 2 H2O + pyridoxine 5'-phosphate(2-) + phosphate <-> 3-ammonio-2-oxopropyl phosphate(1-) + 1-deoxy-D-xylulose 5-phosphate(2-)  (intracellular)
   Genes: WIGMOR_0588 or MetaCyc_GJU3_589_MONOMER

7. R07406 (MNXR60406_i), EC 1.1.1.262
   2 H(+) + (2S)-2-amino-3-oxo-4-(phosphonatooxy)butanoate <-> 3-ammonio-2-oxopropyl phosphate(1-) + CO(2)  (intracellular)

8. NAD-dependent threonine 4-phosphate dehydrogenase (MNXR56517_i), EC 1.1.1.262
   2 H(+) + NADH(2-) + (2S)-2-amino-3-oxo-4-(phosphonatooxy)butanoate <-> 4-(phosphonooxy)-L-threonine + NAD(+)  (intracellular)
   Genes: WIGMOR_0021

9. 4-phospho-D-erythronate:NAD+ 2-oxidoreductase (MNXR4160_i), EC 1.1.1.290
   H(+) + NADH(2-) + (R)-3-hydroxy-2-oxo-4-(phosphonatoooxy)butanoate <-> 4-O-phosphonato-D-erythronate(3-) + NAD(+)  (intracellular)
   Genes: WIGMOR_0465 or MetaCyc_GJU3_466_MONOMER

10. D-erythrose 4-phosphate:NAD+ oxidoreductase (MNXR1822_i), EC 1.2.1.72
   H2O + D-erythrose 4-phosphate(2-) + NAD(+) <-> 2 H(+) + NADH(2-) + 4-O-phosphonato-D-erythronate(3-)  (intracellular)
   Genes: MetaCyc_GJU3_115_MONOMER

11. O-Phospho-4-hydroxy-L-threonine:2-oxoglutarate aminotransferase (MNXR32039_i), EC 2.6.1.52
   2-oxoglutarate + 4-(phosphonooxy)-L-threonine <-> (R)-3-hydroxy-2-oxo-4-(phosphonatoooxy)butanoate + L-glutamate  (intracellular)
   Genes: WIGMOR_0271 or MetaCyc_GJU3_272_MONOMER

Genes: WIGMOR_0430, WIGMOR_0021, WIGMOR_0271, MetaCyc_GJU3_272_MONOMER, WIGMOR_0465, MetaCyc_GJU3_466_MONOMER, MetaCyc_GJU3_431_MONOMER, WIGMOR_0588, MetaCyc_GJU3_589_MONOMER, MetaCyc_GJU3_115_MONOMER